gapfilled_cpd00002_c0 (C-CoMP-STC/GEM-mit1002): Carbon fixation in photosynthetic organisms
Organism: an organism or community that the file does not name
4 reactions and 3 genes.
The model file names no subsystems; reactions are grouped by the subsystem or pathway that their identifiers have in BiGG, VMH, KEGG or MetaCyc, so a group may be only a fragment of its pathway.

reaction | equation | compartment | EC | gene rule | PMID
rxn01111_c0: ATP:D-ribulose-5-phosphate 1-phosphotransferase | ATP + D-Ribulose5-phosphate -> ADP + H+ + D-Ribulose 1,5-bisphosphate | cytosol | 2.7.1.19 | 3845 | -
rxn01334_c0: Sedoheptulose 1,7-bisphosphate D-glyceraldehyde-3-phosphate-lyase | Sedoheptulose 1,7-bisphosphate <-> Glycerone-phosphate + D-Erythrose4-phosphate | cytosol | 4.1.2.-, 4.1.2.13 | 842 | -
rxn00785_c0: D-Fructose 6-phosphate:D-glyceraldehyde-3-phosphate glycolaldehyde transferase | D-fructose-6-phosphate + Glyceraldehyde3-phosphate <-> D-Xylulose5-phosphate + D-Erythrose4-phosphate | cytosol | 2.2.1.1 | 839 | -
rxn15060_c0: D-fructose-6-phosphate D-erythrose-4-phosphate-lyase (adding phosphate, acetyl-phosphate-forming) | Phosphate + 6-O-phosphonato-beta-D-fructofuranose -> H2O + Acetylphosphate + D-Erythrose4-phosphate | cytosol | 4.1.2.22 | - | -

Genes: 3845, 842, 839